SRR22360817_bin.27 (ParkinsonLab/Chicken_microbiome): Dummy subsystem
Organism: an organism or community that the file does not name
30 reactions and 1 gene.

1. Galactosylglycerol galactohydrolase, EC 3.2.1.22
   H2O + Galactosylglycerol => Glycerol + Galactose  (cytosol)
   Genes: k141_67278_2560_650

2. 3-O-alpha-D-Galactosyl-1D-myo-inositol galactohydrolase, EC 3.2.1.22
   H2O + Galactinol => Galactose + L-Inositol  (cytosol)
   Genes: k141_67278_2560_650

3. Epimelibiose galactohydrolase, EC 3.2.1.22
   H2O + Epimelibiose => Galactose + D-Mannose  (cytosol)
   Genes: k141_67278_2560_650

4. Melibiitol galactohydrolase, EC 3.2.1.22
   H2O + Melibiitol => Galactose + Sorbitol  (cytosol)
   Genes: k141_67278_2560_650

5. a-galactosidase (stachyose), EC 3.2.1.22
   H2O + Stachyose => Galactose + Melitose  (cytosol)
   Genes: k141_67278_2560_650

6. Raffinose galactohydrolase, EC 3.2.1.22
   H2O + Melitose => Sucrose + Galactose  (cytosol)
   Genes: k141_67278_2560_650

7. Raffinose galactohydrolase, EC 3.2.1.22
   H2O + Melitose => Sucrose + beta D-Galactose  (cytosol)
   Genes: k141_67278_2560_650

8. Raffinose galactohydrolase, EC 3.2.1.22
   H2O + Melitose => Sucrose + alpha-D-Galactose  (cytosol)
   Genes: k141_67278_2560_650

9. alpha-galactosidase, putative / melibiase, putative / alpha-D-galactoside galactohydrolase, putative, EC 3.2.1.22
   H2O + Digalactosylceramide <=> Galactose + Cerebroside  (cytosol)
   Genes: k141_67278_2560_650

10. alpha-galactosidase, putative / melibiase, putative / alpha-D-galactoside galactohydrolase, putative, EC 3.2.1.22
   H2O + DGDG <=> Galactose + MGDG  (cytosol)
   Genes: k141_67278_2560_650

11. rxn03838, EC 3.2.1.22
   H2O + Manninotriose => Melibiose + Galactose  (cytosol)
   Genes: k141_67278_2560_650

12. melibiose galactohydrolase, EC 3.2.1.22
   H2O + Melibiose => D-Glucose + Galactose  (cytosol)
   Genes: k141_67278_2560_650

13. alpha-D-galactosidase, EC 3.2.1.22
   H2O + Melibiose => beta-D-Glucose + alpha-D-Galactose  (cytosol)
   Genes: k141_67278_2560_650

14. melibiose galactohydrolase, EC 3.2.1.22
   H2O + Melibiose => ALPHA-D-GLUCOSE + alpha-D-Galactose  (cytosol)
   Genes: k141_67278_2560_650

15. Digalactosylceramide galactohydrolase, EC 3.2.1.22
   H2O + Digalactosylceramide => Galactose + Cerebroside  (cytosol)
   Genes: k141_67278_2560_650

16. Digalactosyl-diacylglycerol galactohydrolase, EC 3.2.1.22
   H2O + DGDG => Galactose + MGDG  (cytosol)
   Genes: k141_67278_2560_650

17. Galactosylglycerol galactohydrolase, EC 3.2.1.22
   H2O + Galactosylglycerol => Glycerol + beta D-Galactose  (cytosol)
   Genes: k141_67278_2560_650

18. Galactosylglycerol galactohydrolase, EC 3.2.1.22
   H2O + Galactosylglycerol => Glycerol + alpha-D-Galactose  (cytosol)
   Genes: k141_67278_2560_650

19. 1-alpha-D-Galactosyl-myo-inositol galactohydrolase, EC 3.2.1.22
   H2O + Galactinol => L-Inositol + beta D-Galactose  (cytosol)
   Genes: k141_67278_2560_650

20. 1-alpha-D-Galactosyl-myo-inositol galactohydrolase, EC 3.2.1.22
   H2O + Galactinol => L-Inositol + alpha-D-Galactose  (cytosol)
   Genes: k141_67278_2560_650

21. Epimelibiose galactohydrolase, EC 3.2.1.22
   H2O + Epimelibiose => alpha-D-Galactose + ALPHA-D-MANNOSE  (cytosol)
   Genes: k141_67278_2560_650

22. Melibiitol galactohydrolase, EC 3.2.1.22
   H2O + Melibiitol => Sorbitol + beta D-Galactose  (cytosol)
   Genes: k141_67278_2560_650

23. Melibiitol galactohydrolase, EC 3.2.1.22
   H2O + Melibiitol => Sorbitol + alpha-D-Galactose  (cytosol)
   Genes: k141_67278_2560_650

24. R03634, EC 3.2.1.22
   H2O + Stachyose => Melitose + beta D-Galactose  (cytosol)
   Genes: k141_67278_2560_650

25. R03634, EC 3.2.1.22
   H2O + Stachyose => Melitose + alpha-D-Galactose  (cytosol)
   Genes: k141_67278_2560_650

26. Digalactosylceramide galactohydrolase, EC 3.2.1.22
   H2O + Digalactosylceramide => Cerebroside + beta D-Galactose  (cytosol)
   Genes: k141_67278_2560_650

27. Digalactosylceramide galactohydrolase, EC 3.2.1.22
   H2O + Digalactosylceramide => Cerebroside + alpha-D-Galactose  (cytosol)
   Genes: k141_67278_2560_650

28. Digalactosyl-diacylglycerol galactohydrolase, EC 3.2.1.22
   H2O + 2,3-Di-O-acyl-1-O-(6-O-alpha-D-galactosyl-beta-D-galactosyl)-D- glycerol => MGDG + beta D-Galactose  (cytosol)
   Genes: k141_67278_2560_650

29. Digalactosyl-diacylglycerol galactohydrolase, EC 3.2.1.22
   H2O + 2,3-Di-O-acyl-1-O-(6-O-alpha-D-galactosyl-beta-D-galactosyl)-D- glycerol => MGDG + alpha-D-Galactose  (cytosol)
   Genes: k141_67278_2560_650

30. R05549, EC 3.2.1.22
   H2O + Manninotriose => Melibiose + alpha-D-Galactose  (cytosol)
   Genes: k141_67278_2560_650